One subsystem of filtered-Reactions.tbl (DriesClose/Validation-PaRMMoSaHN), a genome-scale metabolic model of an organism or community that the file does not name: 5 reactions and 1 gene.

1. GTP 7,8-8,9-dihydrolase, EC 3.5.4.16
   H2O + GTP → 2 H+ + Formate + 7,8-Dihydroneopterin 3'-triphosphate  (cytosol)
   Genes: BCPNCO_18535

2. formamidopyrimidine nucleoside triphosphate amidohydrolase, EC 3.5.4.16
   H2O + Formamidopyrimidine nucleoside triphosphate ⇌ H+ + Formate + 2,5-Diaminopyrimidine nucleoside triphosphate  (cytosol)
   Genes: BCPNCO_18535

3. 2,5-Diaminopyrimidine nucleoside triphosphate mutase, EC 3.5.4.16
   2,5-Diaminopyrimidine nucleoside triphosphate ⇌ 2,5-Diamino-6-(5'-triphosphoryl-3',4'-trihydroxy-2'-oxopentyl)- amino-4-oxopyrimidine  (cytosol)
   Genes: BCPNCO_18535

4. 2-Amino-4-hydroxy-6-(erythro-1,2,3-trihydroxypropyl) dihydropteridine triphosphate hydrolase, EC 3.5.4.16
   2,5-Diamino-6-(5'-triphosphoryl-3',4'-trihydroxy-2'-oxopentyl)- amino-4-oxopyrimidine → H2O + 7,8-Dihydroneopterin 3'-triphosphate  (cytosol)
   Genes: BCPNCO_18535

5. GTP 8,9-hydrolase, EC 3.5.4.16
   H2O + GTP → H+ + Formamidopyrimidine nucleoside triphosphate  (cytosol)
   Genes: BCPNCO_18535

Subsystem: preQ0 biosynthesis